Glycosaminoglycan degradation in Escherichia coli 'BL21-Gold(DE3)pLysS AG'
Subsystem of Path2Models BMID000000141637, a genome-scale metabolic model of Escherichia coli 'BL21-Gold(DE3)pLysS AG'. It holds 1 reaction and 1 gene.
The model assigns no subsystems; reactions are grouped by the KEGG pathway of their KEGG reaction, so a group may be only a fragment of its pathway. Arrows are two-way because the pipeline did not curate directions.

- H2O + MNXM9339 <-> D-glucopyranuronate + MNXM9322 in the intracellular. MNXR17580_i (EC 3.2.1.31), encoded by ECBD_2028.